Sphingolipid metabolism in an organism or community that the file does not name
Subsystem of Faecalibacterium_SEED_model (itsamit/Type-2-diabetes), a genome-scale metabolic model of an organism or community that the file does not name. It holds 3 reactions and 11 genes.
The model file names no subsystems; reactions are grouped by the subsystem or pathway that their identifiers have in BiGG, VMH, KEGG or MetaCyc, so a group may be only a fragment of its pathway.

1. beta-D-Galactosyl-1,4-beta-D-glucosylceramide galactohydrolase (rxn11567_c0), EC 3.2.1.23
   H2O + LacCer <=> Galactose + Glucocerebroside  (cytosol_0)
   Genes: fig|6666666.1102738.peg.3195 or fig|6666666.1102738.peg.541 or fig|6666666.1102738.peg.3067 or fig|6666666.1102738.peg.3197 or fig|6666666.1102738.peg.1534 or fig|6666666.1102738.peg.3183 or fig|6666666.1102738.peg.3099 or fig|6666666.1102738.peg.1376

2. beta-D-Galactosyl-1,4-beta-D-glucosylceramide galactohydrolase (rxn02409_c0), EC 3.2.1.23
   H2O + LacCer <=> beta D-Galactose + Glucocerebroside  (cytosol_0)
   Genes: fig|6666666.1102738.peg.541 or fig|6666666.1102738.peg.3195 or fig|6666666.1102738.peg.3197 or fig|6666666.1102738.peg.3067 or fig|6666666.1102738.peg.3183 or fig|6666666.1102738.peg.1534 or fig|6666666.1102738.peg.1376 or fig|6666666.1102738.peg.3099

3. Acylneuraminyl hydrolase (rxn02821_c0), EC 3.2.1.18
   Neu5Ac + Cerebroside <=> H2O + GM4  (cytosol_0)
   Genes: fig|6666666.1102738.peg.1986 or fig|6666666.1102738.peg.1985 or fig|6666666.1102738.peg.1984

Genes: fig|6666666.1102738.peg.3195, fig|6666666.1102738.peg.541, fig|6666666.1102738.peg.3067, fig|6666666.1102738.peg.3197, fig|6666666.1102738.peg.1534, fig|6666666.1102738.peg.3183, fig|6666666.1102738.peg.3099, fig|6666666.1102738.peg.1376, fig|6666666.1102738.peg.1986, fig|6666666.1102738.peg.1985, fig|6666666.1102738.peg.1984